One subsystem of 1236608.7 (emmamglass/Bacterial_Pathogens_GENRE_Database), a genome-scale metabolic model of Moraxella catarrhalis BBH18: 4 reactions and 6 genes.
The model file names no subsystems; reactions are grouped by the subsystem or pathway that their identifiers have in BiGG, VMH, KEGG or MetaCyc, so a group may be only a fragment of its pathway.
The model names genes by KEGG entries, such as hoh:Hoch_1299. These are probably homologs, not this organism's own genes.

- Aldophosphamide + GSH ⇌ 4-Glutathionyl cyclophosphamide + H2O in the cytosol. 4-Glutathionyl Cyclophosphamide Hydrolase (EC 2.5.1.18), encoded by hoh:Hoch_1299 or mct:MCR_1056 or mpro:BJP34_23670.
- 2-Phenyl-1,3-propanediol monocarbamate + NAD ⇌ 3-Carbamoyl-2-phenylpropionaldehyde + NADH + H+ in the cytosol. 2-phenyl-1,3-propanediol monocarbamate:NAD+ oxidoreductase (EC 1.1.1.1), encoded by bmu:Bmul_5179 or mct:MCR_0444 or ptb:DER53_04130.
- 4-Hydroxy-5-phenyltetrahydro-1,3-oxazin-2-one + NAD → 5-Phenyl-1,3-oxazinane-2,4-dione + NADH + H+ in the cytosol. 4-hydroxy-5-phenyltetrahydro-1,3-oxazin-2-one:NAD+ oxidoreductase (EC 1.1.1.1), encoded by bmu:Bmul_5179 or mct:MCR_0444 or ptb:DER53_04130.
- NADH + H+ + Aldophosphamide ⇌ Alcophosphamide + NAD in the cytosol. alcophosphamide:NAD+ oxidoreductase (EC 1.1.1.1), encoded by bmu:Bmul_5179 or mct:MCR_0444 or ptb:DER53_04130.

Subsystem: Drug metabolism - cytochrome P450